AGORA 1.03 Lactobacillus sakei subsp. sakei 23K: Exchange/demand reaction
Organism: Lactobacillus sakei subsp. sakei 23K
142 reactions and 113 genes.

1. Demand for ATP, Cytosolic (DM_atp_c_)
   ATP + H2O -> ADP + H+ + phosphate  (cytosol)

2. DNA replication (dreplication)
   -> DNA replication  (cytosol)
   Genes: 314315.21.peg.6 and 314315.21.peg.5 and 314315.21.peg.859 and 314315.21.peg.1371 and 314315.21.peg.12 and 314315.21.peg.1042 and (314315.21.peg.1009 or 314315.21.peg.1228) and 314315.21.peg.690 and 314315.21.peg.8 and 314315.21.peg.1000 and 314315.21.peg.335 and 314315.21.peg.1001 and 314315.21.peg.951 and 314315.21.peg.964 and 314315.21.peg.1 and 314315.21.peg.329 and 314315.21.peg.1525 and 314315.21.peg.2 and 314315.21.peg.670 and 314315.21.peg.990 and 314315.21.peg.1524 and 314315.21.peg.950

3. Protein biosynthesis (pbiosynthesis)
   -> Protein biosynthesis  (cytosol)
   Genes: 314315.21.peg.1566 and 314315.21.peg.1716 and 314315.21.peg.1715 and 314315.21.peg.1719 and 314315.21.peg.1729 and 314315.21.peg.9 and 314315.21.peg.1652 and 314315.21.peg.1718 and 314315.21.peg.1727 and 314315.21.peg.1728 and 314315.21.peg.1599 and 314315.21.peg.891 and 314315.21.peg.1370 and 314315.21.peg.320 and (314315.21.peg.618 or 314315.21.peg.1346) and 314315.21.peg.652 and 314315.21.peg.1735 and 314315.21.peg.1723 and 314315.21.peg.1406 and 314315.21.peg.1237 and 314315.21.peg.849 and 314315.21.peg.1708 and 314315.21.peg.1347 and 314315.21.peg.1520 and 314315.21.peg.750 and 314315.21.peg.1571 and 314315.21.peg.1713 and 314315.21.peg.671 and 314315.21.peg.841 and 314315.21.peg.1691 and 314315.21.peg.1726 and 314315.21.peg.1690 and 314315.21.peg.1638 and 314315.21.peg.678 and 314315.21.peg.1367 and 314315.21.peg.1366 and 314315.21.peg.1014 and 314315.21.peg.1768 and 314315.21.peg.1709 and 314315.21.peg.1730 and 314315.21.peg.1229 and 314315.21.peg.856 and 314315.21.peg.7 and 314315.21.peg.1722 and 314315.21.peg.1721 and 314315.21.peg.737 and 314315.21.peg.1736 and 314315.21.peg.1629 and 314315.21.peg.1725 and 314315.21.peg.1720 and 314315.21.peg.1717 and 314315.21.peg.1519 and 314315.21.peg.1714 and 314315.21.peg.840 and 314315.21.peg.381 and 314315.21.peg.285 and 314315.21.peg.826 and 314315.21.peg.1521 and 314315.21.peg.1642 and 314315.21.peg.262 and 314315.21.peg.1040 and 314315.21.peg.1731 and 314315.21.peg.1724 and 314315.21.peg.1041 and 314315.21.peg.857 and 314315.21.peg.821 and 314315.21.peg.11 and 314315.21.peg.1637 and 314315.21.peg.1392 and 314315.21.peg.1732 and 314315.21.peg.701 and (314315.21.peg.1647 or 314315.21.peg.1304) and 314315.21.peg.697 and 314315.21.peg.1706 and 314315.21.peg.654

4. RNA transcription (rtranscription)
   -> RNA transcription  (cytosol)
   Genes: 314315.21.peg.979 and 314315.21.peg.860 and 314315.21.peg.1845 and 314315.21.peg.76 and 314315.21.peg.1707 and 314315.21.peg.700 and 314315.21.peg.75 and 314315.21.peg.1739 and 314315.21.peg.471 and 314315.21.peg.689 and (314315.21.peg.1135 or 314315.21.peg.1740) and 314315.21.peg.1223

Boundary reactions, cytosol, leaves the system: 5-deoxyribose; 5-Methylthio-D-ribose; Hydroquinone; cardiolipin (tetraoctadecanoyl, n-C18:0); cardiolipin (14-methyl-hexadecanoyl, anteiso-C17); cardiolipin (15-methyl-hexadecanoyl, iso-C17); 5-Deoxyadenosine.

Boundary reactions, extracellular space, both ways: 1,2-Diacyl-sn-glycerol (dioctadecanoyl, n-C18:0); Propane-1,3-diol; acetate; acetaldehyde; N-acetyl-D-glucosamine; N-acetylneuraminate; (R)-Acetoin; S-Adenosyl-L-homocysteine; L-alanine; L-alanyl-L-aspartate; L-alanyl-L-glutamine; L-alanyl-L-glutamate; L-alanylglycine; L-alanyl-L-histidine; L-alanyl-L-leucine; L-alanyl-L-threonine; Allantoin; L-arabinose; Arbutin; L-argininium(1+); Arsenobetaine; L-asparagine; L-aspartate(1-); Biotin; calcium(2+); Cadmium; cellobiose; L-cysteinylglycine; Choline; Choline sulfate; Chloride; carbon dioxide; Co2+; L-Carnitine; cytosine; crotonobetaine; Cu2+; L-cysteine; laurate; Diacetyl; 2-deoxy-D-ribose; ethanol; Fe2+; Fe3+; Folate; Formate; D-Fructose; D-Galactose; galactitol; D-Glucosamine; gamma-butyrobetaine; D-glucose; D-gluconate; L-glutamine; L-glutamate(1-); Glycine; Glycyl-L-asparagine; Glycyl-L-aspartate; glycine betaine; Glycerol; Gly-Cys; Glycyl-L-glutamine; Glycyl-L-glutamate; Glycylleucine; Glycyl-L-methionine; Glycylphenylalanine; Glycylproline; Glycyl-L-tyrosine; proton; Water; Hexadecanoate (n-C16:0); Hg2+; L-histidine; Hypoxanthine; L-isoleucine; potassium; (R)-lactate; (S)-lactate; L-leucine; L-lysinium(1+); Maltose; D-Mannose; mannotriose (beta-1,4); Melibiose; D-Methionine; L-methionine; L-methionyl-L-alanine; L-methionine-R-sulfoxide; L-Methionine Sulfoxide; magnesium; Mn2+; D-Mannitol; Menaquinone 7; Sodium; Nicotinate; Ammonium; O2; octadecanoate (n-C18:0); Ornithine; Lead; L-phenylalanine; hydrogenphosphate; (R)-Pantothenate; L-proline; Putrescine; Pyridoxal; Ubiquinone-8; D-ribose; Riboflavin; Salicin; D-glucitol; L-serine; Siroheme; sulfate; Spermidine; Succinate; Sucrose; Thiamin; L-threonine; Trehalose; L-tryptophan; tetradecanoate (n-C14:0); L-tyrosine; uracil; L-valine; Xanthine; aldehydo-D-xylose; Zinc.

Boundary reactions, cytosol, both ways: Produced biomass; Peptidoglycan polymer (n-1 subunits); Menaquinone 7.

Genes: 314315.21.peg.6, 314315.21.peg.5, 314315.21.peg.859, 314315.21.peg.1371, 314315.21.peg.12, 314315.21.peg.1042, 314315.21.peg.1009, 314315.21.peg.1228, 314315.21.peg.690, 314315.21.peg.8, 314315.21.peg.1000, 314315.21.peg.335, 314315.21.peg.1001, 314315.21.peg.951, 314315.21.peg.964, 314315.21.peg.1, 314315.21.peg.329, 314315.21.peg.1525, 314315.21.peg.2, 314315.21.peg.670, 314315.21.peg.990, 314315.21.peg.1524, 314315.21.peg.950, 314315.21.peg.1566, 314315.21.peg.1716, 314315.21.peg.1715, 314315.21.peg.1719, 314315.21.peg.1729, 314315.21.peg.9, 314315.21.peg.1652, 314315.21.peg.1718, 314315.21.peg.1727, 314315.21.peg.1728, 314315.21.peg.1599, 314315.21.peg.891, 314315.21.peg.1370, 314315.21.peg.320, 314315.21.peg.618, 314315.21.peg.1346, 314315.21.peg.652, 314315.21.peg.1735, 314315.21.peg.1723, 314315.21.peg.1406, 314315.21.peg.1237, 314315.21.peg.849, 314315.21.peg.1708, 314315.21.peg.1347, 314315.21.peg.1520, 314315.21.peg.750, 314315.21.peg.1571, 314315.21.peg.1713, 314315.21.peg.671, 314315.21.peg.841, 314315.21.peg.1691, 314315.21.peg.1726, 314315.21.peg.1690, 314315.21.peg.1638, 314315.21.peg.678, 314315.21.peg.1367, 314315.21.peg.1366, 314315.21.peg.1014, 314315.21.peg.1768, 314315.21.peg.1709, 314315.21.peg.1730, 314315.21.peg.1229, 314315.21.peg.856, 314315.21.peg.7, 314315.21.peg.1722, 314315.21.peg.1721, 314315.21.peg.737, 314315.21.peg.1736, 314315.21.peg.1629, 314315.21.peg.1725, 314315.21.peg.1720, 314315.21.peg.1717, 314315.21.peg.1519, 314315.21.peg.1714, 314315.21.peg.840, 314315.21.peg.381, 314315.21.peg.285, 314315.21.peg.826, 314315.21.peg.1521, 314315.21.peg.1642, 314315.21.peg.262, 314315.21.peg.1040, 314315.21.peg.1731, 314315.21.peg.1724, 314315.21.peg.1041, 314315.21.peg.857, 314315.21.peg.821, 314315.21.peg.11, 314315.21.peg.1637, 314315.21.peg.1392, 314315.21.peg.1732, 314315.21.peg.701, 314315.21.peg.1647, 314315.21.peg.1304, 314315.21.peg.697, 314315.21.peg.1706, 314315.21.peg.654, 314315.21.peg.979, 314315.21.peg.860, 314315.21.peg.1845, 314315.21.peg.76, 314315.21.peg.1707, 314315.21.peg.700, 314315.21.peg.75, 314315.21.peg.1739, 314315.21.peg.471, 314315.21.peg.689, 314315.21.peg.1135, 314315.21.peg.1740, 314315.21.peg.1223